Mucin type O-Glycan biosynthesis in Sarcophilus harrisii
Subsystem of Path2Models BMID000000142759, a genome-scale metabolic model of Sarcophilus harrisii. It holds 9 reactions and 23 genes.
The model assigns no subsystems; reactions are grouped by the KEGG pathway of their KEGG reaction, so a group may be only a fragment of its pathway. Arrows are two-way because the pipeline did not curate directions.

- H(+) + UDP + N-Acetyl-beta-D-glucosaminyl-1,6-(N-acetyl-beta-D-glucosaminyl-1,3)-N-acetyl-D-galactosaminyl-R <=> UDP-N-acetyl-alpha-D-glucosamine(2-) + N-Acetyl-beta-D-glucosaminyl-1,3-N-acetyl-D-galactosaminyl-R in the intracellular. UDP-N-acetyl-D-glucosamine:O-oligosaccharide-glycoprotein (N-acetyl-D-glucosamine to N-acetyl-D-galactosamine of N-acetyl-beta-D-glucosaminyl-1,3-N-acetyl-D-galactosaminyl-R) beta-1,6-N-acetyl-D-glucosaminyltransferase (EC 2.4.1.148), encoded by 100927036. KEGG R03514, R05915.
- UDP + MNXM9263 <=> UDP-N-acetyl-alpha-D-glucosamine(2-) + MNXM5996 in the intracellular. MNXR59961_i (EC 2.4.1.102, 2.4.1.148), encoded by GCNT1. KEGG R05910.
- CMP-N-acetyl-beta-neuraminate + MNXM5996 <=> MNXM13343 + CMP in the intracellular. MNXR16361_i (EC 2.4.99.3), encoded by ST6GALNAC1. KEGG R05911.
- UDP + MNXM5996 <=> UDP-N-acetyl-alpha-D-galactosamine + Protein serine in the intracellular. MNXR59958_i (EC 2.4.1.41), encoded by LOC100913537 or GALNT12 or GALNT3 or GALNT11 or GALNT18 or GALNT10 or GALNT16 or GALNT1 or GALNT5 or GALNT2 or GALNT9 or LOC100933497 or GALNT14 or GALNT7. KEGG R05907.
- UDP + Peptide beta-D-galactosyl-(1->3)-N-acetyl-alpha-D-galactosaminyl-L-serine <=> MNXM5996 + UDP-alpha-D-galactose in the intracellular. MNXR59959_i (EC 2.4.1.122), encoded by C1GALT1 or C1GALT1C1. KEGG R05908.
- UDP-alpha-D-galactose + MNXM9263 <=> MNXM13371 + UDP in the intracellular. MNXR60463_i (EC 2.4.1.-), encoded by B4GALT5. KEGG R07628.
- UDP + beta-D-Galactosyl-1,3-(N-acetyl-beta-D-glucosaminyl-1,6)-N-acetyl-D-galactosaminyl-R <=> UDP-N-acetyl-alpha-D-glucosamine(2-) + Peptide beta-D-galactosyl-(1->3)-N-acetyl-alpha-D-galactosaminyl-L-serine in the intracellular. MNXR59962_i (EC 2.4.1.102), encoded by GCNT4 or GCNT1 or 100927036. KEGG R05912.
- CMP-N-acetyl-beta-neuraminate + Peptide beta-D-galactosyl-(1->3)-N-acetyl-alpha-D-galactosaminyl-L-serine <=> CMP + α-N-acetylneuraminyl-2,3-β-D-galactosyl-1,3-N-acetyl-α-D-galactosaminyl-R in the intracellular. MNXR36234_i (EC 2.4.99.4), encoded by ST3GAL1 or ST3GAL2. KEGG R05913.
- CMP-N-acetyl-beta-neuraminate + α-N-acetylneuraminyl-2,3-β-D-galactosyl-1,3-N-acetyl-α-D-galactosaminyl-R <=> MNXM13329 + CMP in the intracellular. MNXR36235_i (EC 2.4.99.3), encoded by ST6GALNAC1. KEGG R05914.